One subsystem of KEGGMatrix (TheMEMOLab/SalmonMicrobialGenomeAtlas_SMGA), a genome-scale metabolic model of an organism or community that the file does not name: 39 reactions.
The model file names no subsystems; reactions are grouped by the subsystem or pathway that their identifiers have in BiGG, VMH, KEGG or MetaCyc, so a group may be only a fragment of its pathway.

1. CMP-N-acetylneuraminate:lactosylceramide
   CMP-N-acetylneuraminate + LacCer ⇌ CMP C9H12N3O8P + GM3  (cytosol)

2. CMP-N-acetylneuraminate:alpha-N-acetylneuraminyl-2,3-beta-D-
   CMP-N-acetylneuraminate + GM3 ⇌ CMP C9H12N3O8P + GD3  (cytosol)

3. (N-Acetylneuraminyl)-galactosylglucosylceramide
   UDP-N-acetyl-D-galactosamine + GD3 ⇌ UDP C9H11N2O12P2 + GD2  (cytosol)

4. rxn03460
   UDPgalactose + GD2 ⇌ UDP C9H11N2O12P2 + GD1b  (cytosol)

5. rxn03466
   CMP-N-acetylneuraminate + GD1b ⇌ CMP C9H12N3O8P + GT1b  (cytosol)

6. CMP-N-acetylneuraminate:D-galactosyl-N-acetyl-D-galactosaminyl-(N-
   CMP-N-acetylneuraminate + GM1 ⇌ CMP C9H12N3O8P + GD1a  (cytosol)

7. CMP-N-acetylneuraminate:alpha-N-acetylneuraminyl-2,3-beta-D-
   CMP-N-acetylneuraminate + GD1a ⇌ CMP C9H12N3O8P + GT1a  (cytosol)

8. UDP-N-Acetyl-D-galactosamine:(N-acetylneuraminyl)-D-galactosyl--D-
   UDP-N-acetyl-D-galactosamine + LacCer ⇌ UDP C9H11N2O12P2 + GA2  (cytosol)

9. rxn03461
   UDPgalactose + GA2 ⇌ UDP C9H11N2O12P2 + GA1  (cytosol)

10. (N-Acetylneuraminyl)-galactosylglucosylceramide
   UDP-N-acetyl-D-galactosamine + GM3 ⇌ UDP C9H11N2O12P2 + GM2  (cytosol)

11. N-Acetyl-D-galactosaminyl-(N-acetylneuraminyl)-D-galactosyl-D-
   H2O + GM2 ⇌ GM3 + N-Acetyl-D-galactosamine  (cytosol)

12. N-Acetyl-D-galactosaminyl-(N-acetylneuraminyl)-D-galactosyl-D-
   H2O + GM2 ⇌ N-Acetyl-D-galactosamine + GM3  (cytosol)

13. CMP-N-acetylneuraminate:lactosylceramide
   CMP-N-acetylneuraminate + LacCer ⇌ CMP + GM3  (cytosol)

14. (N-Acetylneuraminyl)-galactosylglucosylceramide
   UDP-N-acetyl-D-galactosamine + GM3 ⇌ UDP + GM2  (cytosol)

15. UDPgalactose:N-acetyl-D-galactosaminyl-(N-acetylneuraminyl)-D-
   UDP-galactose + GM2 ⇌ UDP + GM1  (cytosol)

16. CMP-N-acetylneuraminate:D-galactosyl-N-acetyl-D-galactosaminyl-(N-
   CMP-N-acetylneuraminate + GM1 ⇌ CMP + GD1a  (cytosol)

17. CMP-N-acetylneuraminate:alpha-N-acetylneuraminyl-2,3-beta-D-
   CMP-N-acetylneuraminate + GD1a ⇌ CMP + GT1a  (cytosol)

18. R05945
   CMP-N-acetylneuraminate + GD1a ⇌ CMP + GT1aalpha  (cytosol)

19. R05944
   GDP-L-fucose + GM1 ⇌ GDP + Fucosyl-GM1  (cytosol)

20. D-Galactosyl-N-acetyl-D-galactosaminyl-(N-acetylneuraminyl)-D-
   H2O + GM1 ⇌ gal + GM2  (cytosol)

21. D-Galactosyl-N-acetyl-D-galactosaminyl-(N-acetylneuraminyl)-D-
   H2O + GM1 ⇌ gal + GM2  (cytosol)

22. UDPgalactose:N-acetyl-D-galactosaminyl-(N-acetylneuraminyl)-D-
   UDPgalactose + GM2 ⇌ UDP C9H11N2O12P2 + GM1  (cytosol)

23. CMP-N-acetylneuraminate:alpha-N-acetylneuraminyl-2,3-beta-D-
   CMP-N-acetylneuraminate + GM3 ⇌ CMP + GD3  (cytosol)

24. (N-Acetylneuraminyl)-galactosylglucosylceramide
   UDP-N-acetyl-D-galactosamine + GD3 ⇌ UDP + GD2  (cytosol)

25. rxn03460
   UDP-galactose + GD2 ⇌ UDP + GD1b  (cytosol)

26. rxn03466
   CMP-N-acetylneuraminate + GD1b ⇌ CMP + GT1b  (cytosol)

27. R05950
   CMP-N-acetylneuraminate + GT1b ⇌ CMP + GQ1b  (cytosol)

28. R05951
   CMP-N-acetylneuraminate + GT1b ⇌ CMP + GQ1balpha  (cytosol)

29. R05947
   CMP-N-acetylneuraminate + GD3 ⇌ CMP + GT3  (cytosol)

30. R05952
   UDP-N-acetyl-D-galactosamine + GT3 ⇌ UDP + GT2  (cytosol)

31. R05953
   UDP-galactose + GT2 ⇌ UDP + GT1c  (cytosol)

32. R05954
   CMP-N-acetylneuraminate + GT1c ⇌ CMP + GQ1c  (cytosol)

33. R05955
   CMP-N-acetylneuraminate + GQ1c ⇌ CMP + GP1c  (cytosol)

34. UDP-N-Acetyl-D-galactosamine:(N-acetylneuraminyl)-D-galactosyl--D-
   UDP-N-acetyl-D-galactosamine + LacCer ⇌ UDP + GA2  (cytosol)

35. rxn03461
   UDP-galactose + GA2 ⇌ UDP + GA1  (cytosol)

36. R05957
   CMP-N-acetylneuraminate + GA1 ⇌ CMP + GM1b  (cytosol)

37. R05958
   CMP-N-acetylneuraminate + GM1b ⇌ CMP + GD1c  (cytosol)

38. R05959
   CMP-N-acetylneuraminate + GM1b ⇌ CMP + GD1a  (cytosol)

39. CMP-N-acetylneuraminate:lactosylceramide
   CMP-N-acetylneuraminate + LacCer ⇌ CMP + GM3  (cytosol)

Subsystem: Glycosphingolipid biosynthesis - ganglio series